Secondary Metabolites: Trehalose Biosynthesis and Metabolism (SMP0457564)

Organism: Escherichia coli O55:H7 str. CB9615
Category: Metabolite Pathway / Metabolic
Propagated by homology from SMP0000984

Summary
Threhalose biosynthesis begins with an Alpha-D-glucose-1-phosphate interacting with an ATP through a glucose-1-phosphate adenylyltransferase resulting in the release of a pyrophosphate and an ADP-glucose. The latter compound interacts in a reversible reaction with an amylose through a glycogen synthase resulting in the release of an ADP and an amylose. Amylose then interacts in a reversible reaction with 1,4-α-glucan branching enzyme resulting in a glycogen Glycogen can also be produced by a reversible reaction with Amylose through a maltodextrin phosphorylase, releasing a phosphate and a glycogen. Glycogen is then transformed into trehalose through a glycogen debranching enzyme. Alpha Alpha Trehalose can be degraded by reacting with with a water molecule through a cytoplasmic trehalase resulting in the release of a Beta-D-glucose and an Alpha-D-glucose.phosphorylated resulting in a Beta-D-glucose 6-phosphate. This compound is phosphorylated and can then join glycolysis Alpha Alpha Trehalose can be degraded in the periplasmic space by reacting with with a water molecule through a periplasmic trehalase resulting in the release of a Beta-D-glucose and an Alpha-D-glucose. The beta-D-glucose can be transported into the cytosol through a PTS permease where it is phosphorylated resulting in a Beta-D-glucose 6-phosphate. This compound can then join glycolysis

References
PMID 3097003, PMID 9278503, PMID 16738553, PMID 15687211, PMID 8041620, PMID 9023215, PMID 9205837, PMID 3013861, PMID 1710760, PMID 2671658, PMID 8905232, PMID 6283313, PMID 3037809, PMID 1339262, PMID 1320612, PMID 6300111, PMID 3023349